L-histidine degradation I in an organism or community that the file does not name
Subsystem of Mada85 (Talon-Jost/SynCom), a genome-scale metabolic model of an organism or community that the file does not name. It holds 4 reactions and 4 genes.

1. L-histidine ammonia-lyase (urocanate-forming), EC 4.3.1.3
   L-Histidine => NH3 + Urocanate  (cytosol)
   Genes: gnl_DSMZ_unitig_0_quiver_consensus_610911_612419
   KEGG R01168; MetaNetX MNXR100639

2. 4,5-Dihydro-4-oxo-5-imidazolepropanoate hydro-lyase, EC 4.2.1.49
   H2O + Urocanate => H+ + 4-Imidazolone-5-propanoate  (cytosol)
   Genes: gnl_DSMZ_unitig_0_quiver_consensus_612500_614155
   KEGG R02914; MetaNetX MNXR105150

3. 4-imidazolone-5-propanoate amidohydrolase, EC 3.5.2.7
   H2O + H+ + 4-Imidazolone-5-propanoate => N-Formimino-L-glutamate  (cytosol)
   Genes: gnl_DSMZ_unitig_0_quiver_consensus_615318_616385
   KEGG R02288; MetaNetX MNXR100896

4. N-Formimino-L-glutamate formiminohydrolase, EC 3.5.3.8
   H2O + N-Formimino-L-glutamate => L-Glutamate + Formamide  (cytosol)
   Genes: gnl_DSMZ_unitig_0_quiver_consensus_614401_615207
   KEGG R02285; MetaNetX MNXR99593